One subsystem of m9-EX_fer_e:2.91Context_Model (extrevaro/e-merlin), a genome-scale metabolic model of Pseudomonas putida KT2440: 21 reactions and 19 genes.
The model file names no subsystems; reactions are grouped by the subsystem or pathway that their identifiers have in BiGG, VMH, KEGG or MetaCyc, so a group may be only a fragment of its pathway.

- L-Aspartate + Carbamoyl phosphate → N-Carbamoyl-L-aspartate + H+ + Phosphate in the cytosol. Aspartate carbamoyltransferase (EC 2.1.3.2), encoded by PP_4998 and PP_4999.
- (S)-Dihydroorotate + H2O ⇌ N-Carbamoyl-L-aspartate + H+ in the cytosol. Dihydroorotase (EC 3.5.2.3), encoded by PP_1086.
- ATP C10H12N5O13P3 + L-Glutamine + H2O + UTP C9H11N2O15P3 → ADP C10H12N5O10P2 + CTP C9H12N3O14P3 + L-Glutamate + 2 H+ + Phosphate in the cytosol. CTP synthase (glutamine) (EC 6.3.4.2), encoded by PP_1610.
- (S)-Dihydroorotate + Ubiquinone-8 → Orotate C5H3N2O4 + Ubiquinol-8 in the cytosol. Dihydoorotic acid dehydrogenase (quinone8), encoded by PP_2095.
- Orotidine 5'-phosphate + Diphosphate ⇌ Orotate C5H3N2O4 + 5-Phospho-alpha-D-ribose 1-diphosphate in the cytosol. Orotate phosphoribosyltransferase (EC 2.4.2.10), encoded by PP_5291.
- L-Glutamine + H2O + 5-Phospho-alpha-D-ribose 1-diphosphate → L-Glutamate + Diphosphate + 5-Phospho-beta-D-ribosylamine in the cytosol. Glutamine phosphoribosyldiphosphate amidotransferase (EC 2.4.2.14), encoded by PP_2000.
- 10-Formyltetrahydrofolate + N1-(5-Phospho-D-ribosyl)glycinamide ⇌ N2-Formyl-N1-(5-phospho-D-ribosyl)glycinamide + H+ + 5,6,7,8-Tetrahydrofolate in the cytosol. Phosphoribosylglycinamide formyltransferase (EC 2.1.2.2), encoded by PP_1664.
- ATP C10H12N5O13P3 + N2-Formyl-N1-(5-phospho-D-ribosyl)glycinamide + L-Glutamine + H2O → ADP C10H12N5O10P2 + 2-(Formamido)-N1-(5-phospho-D-ribosyl)acetamidine + L-Glutamate + H+ + Phosphate in the cytosol. Phosphoribosylformylglycinamidine synthase (EC 6.3.5.3), encoded by PP_1037.
- ATP C10H12N5O13P3 + 2-(Formamido)-N1-(5-phospho-D-ribosyl)acetamidine → ADP C10H12N5O10P2 + 5-amino-1-(5-phospho-D-ribosyl)imidazole + 2 H+ + Phosphate in the cytosol. Phosphoribosylaminoimidazole synthase (EC 6.3.3.1), encoded by PP_1665.
- 5-amino-1-(5-phospho-D-ribosyl)imidazole + ATP C10H12N5O13P3 + Bicarbonate → 5-phosphoribosyl-5-carboxyaminoimidazole + ADP C10H12N5O10P2 + H+ + Phosphate in the cytosol. Phosphoribosylaminoimidazole carboxylase (EC 6.3.4.18), encoded by PP_5335.
- 5-amino-1-(5-phospho-D-ribosyl)imidazole-4-carboxylate ⇌ 5-phosphoribosyl-5-carboxyaminoimidazole in the cytosol. Phosphoribosylaminoimidazole carboxylase (mutase rxn) (EC 5.4.99.18), encoded by PP_5336.
- 10-Formyltetrahydrofolate + 5-Amino-1-(5-Phospho-D-ribosyl)imidazole-4-carboxamide ⇌ 5-Formamido-1-(5-phospho-D-ribosyl)imidazole-4-carboxamide + 5,6,7,8-Tetrahydrofolate in the cytosol. Phosphoribosylaminoimidazolecarboxamide formyltransferase (EC 2.1.2.3), encoded by PP_4822.
- H2O + IMP C10H11N4O8P ⇌ 5-Formamido-1-(5-phospho-D-ribosyl)imidazole-4-carboxamide in the cytosol. IMP cyclohydrolase (EC 2.1.2.3, 3.5.4.10), encoded by PP_4822.
- H2O + IMP C10H11N4O8P + NAD+ → H+ + NADH + Xanthosine 5'-phosphate in the cytosol. IMP dehydrogenase (EC 1.1.1.205), encoded by PP_1031.
- ATP C10H12N5O13P3 + L-Glutamine + H2O + Xanthosine 5'-phosphate → AMP C10H12N5O7P + L-Glutamate + GMP C10H12N5O8P + 2 H+ + Diphosphate in the cytosol. GMP synthase (EC 6.3.5.2), encoded by PP_1032.
- H+ + Orotidine 5'-phosphate → CO2 + UMP C9H11N2O9P in the cytosol. Orotidine-5'-phosphate decarboxylase (EC 4.1.1.23), encoded by PP_1815.
- 5-amino-1-(5-phospho-D-ribosyl)imidazole-4-carboxylate + L-Aspartate + ATP C10H12N5O13P3 → (S)-2-[5-Amino-1-(5-phospho-D-ribosyl)imidazole-4-carboxamido]succinate + ADP C10H12N5O10P2 + H+ + Phosphate in the cytosol. Phosphoribosylaminoimidazolesuccinocarboxamide synthase (EC 6.3.2.6), encoded by PP_1240.
- (S)-2-[5-Amino-1-(5-phospho-D-ribosyl)imidazole-4-carboxamido]succinate ⇌ 5-Amino-1-(5-Phospho-D-ribosyl)imidazole-4-carboxamide + Fumarate in the cytosol. Adenylosuccinate lyase (EC 4.3.2.2), encoded by PP_4016.
- (S)-Dihydroorotate + Fumarate → Orotate C5H3N2O4 + Succinate in the cytosol. Fumarate dependent DHORD (EC 1.3.98.1), encoded by PP_2095.
- N6-(1,2-Dicarboxyethyl)-AMP ⇌ AMP C10H12N5O7P + Fumarate in the cytosol. Adenylsuccinate lyase (EC 4.3.2.2), encoded by PP_4016.
- L-Aspartate + GTP C10H12N5O14P3 + IMP C10H11N4O8P → N6-(1,2-Dicarboxyethyl)-AMP + GDP C10H12N5O11P2 + 2 H+ + Phosphate in the cytosol. Adenylosuccinate synthase (EC 6.3.4.4), encoded by PP_4889.

Genes: PP_4998, PP_4999, PP_1610, PP_2095, PP_1086, PP_1664, PP_2000, PP_1032, PP_4822, PP_1031, PP_1815, PP_5291, PP_1665, PP_1240, PP_1037, PP_4016, PP_4889, PP_5335, PP_5336

Subsystem: Purine and Pyrimidine Biosynthesis